A KEGG organism pathway
Organism: Metarhizium acridum (Eukaryotes > Fungi > Ascomycetes > Sordariomycetes)
The steps and any description are KEGG's general ones. This genome's genes are matched to them by orthology.

## Reaction sequence 1
(1) beta-D-Glucose 6-phosphate => D-Glucono-1,5-lactone 6-phosphate. beta-D-Glucose 6-phosphate + NADP+ <=> D-Glucono-1,5-lactone 6-phosphate + NADPH + H+ (R02736, EC 1.1.1.363, 1.1.1.49). Catalysed by glucose-6-phosphate 1-dehydrogenase: ZWF1_2 (90963253). Alternatively: beta-D-Glucose 6-phosphate + NAD+ <=> D-Glucono-1,5-lactone 6-phosphate + NADH + H+ (R10907, EC 1.1.1.363). Catalysed by glucose-6-phosphate 1-dehydrogenase: ZWF1_2.
(2) D-Glucono-1,5-lactone 6-phosphate => 6-Phospho-D-gluconate. D-Glucono-1,5-lactone 6-phosphate + H2O <=> 6-Phospho-D-gluconate (R02035, EC 3.1.1.31). Catalysed by 6-phosphogluconolactonase: SOL1_1 (19247997).
(3) 6-Phospho-D-gluconate => D-Ribulose 5-phosphate. 6-Phospho-D-gluconate + NADP+ <=> D-Ribulose 5-phosphate + CO2 + NADPH + H+ (R01528, EC 1.1.1.44). Catalysed by 6-phosphogluconate dehydrogenase: J3458_013390 (19247540), GND1 (19249584). Alternatively: 6-Phospho-D-gluconate + NAD+ <=> D-Ribulose 5-phosphate + CO2 + NADH + H+ (R10221, EC 1.1.1.343). Catalysed by 6-phosphogluconate dehydrogenase: J3458_013390, GND1.
(4) D-Ribulose 5-phosphate <=> D-Xylulose 5-phosphate (R01529, EC 5.1.3.1). Catalysed by ribulose-phosphate 3-epimerase: RPE1 (19247362).
(5) From the product of step 3: D-Ribulose 5-phosphate <=> D-Ribose 5-phosphate. D-Ribose 5-phosphate <=> D-Ribulose 5-phosphate (R01056, EC 5.3.1.6). Catalysed by ribose 5-phosphate isomerase A: RKI1 (19252465); ribose 5-phosphate isomerase B: DERI1_1 (19245495).
(6) D-Ribose 5-phosphate + D-Xylulose 5-phosphate <=> Sedoheptulose 7-phosphate + D-Glyceraldehyde 3-phosphate. Sedoheptulose 7-phosphate + D-Glyceraldehyde 3-phosphate <=> D-Ribose 5-phosphate + D-Xylulose 5-phosphate (R01641, EC 2.2.1.1). Catalysed by transketolase: TKL1 (19245456).
(7) Sedoheptulose 7-phosphate + D-Glyceraldehyde 3-phosphate <=> D-Erythrose 4-phosphate + D-Fructose 6-phosphate (R08575, EC 2.2.1.2). Catalysed by transaldolase: J3458_019646 (19245715), TAL1_3 (19249162).
(8) D-Erythrose 4-phosphate + D-Xylulose 5-phosphate <=> D-Fructose 6-phosphate + D-Glyceraldehyde 3-phosphate. D-Fructose 6-phosphate + D-Glyceraldehyde 3-phosphate <=> D-Erythrose 4-phosphate + D-Xylulose 5-phosphate (R01067, EC 2.2.1.1). Catalysed by transketolase: TKL1.
(9) D-Fructose 6-phosphate <=> alpha-D-Glucose 6-phosphate. alpha-D-Glucose 6-phosphate <=> D-Fructose 6-phosphate (R13199, EC 5.3.1.9). Catalysed by glucose-6-phosphate isomerase: PGI1_2 (19244591).
(10) alpha-D-Glucose 6-phosphate <=> beta-D-Glucose 6-phosphate (R02739, EC 5.3.1.9). Catalysed by glucose-6-phosphate isomerase: PGI1_2.

## Reaction sequence 2
(1) alpha-D-Glucose => alpha-D-Glucose 6-phosphate. ATP + alpha-D-Glucose <=> ADP + alpha-D-Glucose 6-phosphate (R01786, EC 2.7.1.1). Catalysed by hexokinase: hxk1_1 (19247286), NAG5_1 (19247807), hxk1_3 (90962753), J3458_019820 (90963836).
(2) alpha-D-Glucose 6-phosphate <=> D-Fructose 6-phosphate. Reaction R13199 (PGI1_2), as in step 9 of reaction sequence 1.
(3) D-Fructose 6-phosphate => D-Fructose 1,6-bisphosphate. ATP + D-Fructose 6-phosphate <=> ADP + D-Fructose 1,6-bisphosphate (R00756, EC 2.7.1.11). Catalysed by 6-phosphofructokinase 1: PFK1_3 (19249209).
(4) D-Fructose 1,6-bisphosphate <=> Glycerone phosphate + D-Glyceraldehyde 3-phosphate (R01068, EC 4.1.2.13). Catalysed by fructose-bisphosphate aldolase, class II: FBA1_1 (19253185).
(5) Glycerone phosphate <=> D-Glyceraldehyde 3-phosphate. D-Glyceraldehyde 3-phosphate <=> Glycerone phosphate (R01015, EC 5.3.1.1). Catalysed by triosephosphate isomerase (TIM): TPI1_1 (19244712), J3458_004463 (19245496).
(6) D-Glyceraldehyde 3-phosphate <=> 3-Phospho-D-glyceroyl phosphate. D-Glyceraldehyde 3-phosphate + Orthophosphate + NAD+ <=> 3-Phospho-D-glyceroyl phosphate + NADH + H+ (R01061, EC 1.2.1.12). Catalysed by glyceraldehyde 3-phosphate dehydrogenase (phosphorylating): GPD1_4 (19253895).
(7) 3-Phospho-D-glyceroyl phosphate <=> 3-Phospho-D-glycerate. ATP + 3-Phospho-D-glycerate <=> ADP + 3-Phospho-D-glyceroyl phosphate (R01512, EC 2.7.2.3). Catalysed by phosphoglycerate kinase: PGK1_1 (19250016).
(8) 3-Phospho-D-glycerate <=> 2-Phospho-D-glycerate. 2-Phospho-D-glycerate <=> 3-Phospho-D-glycerate (R01518, EC 5.4.2.12). Catalysed by 2,3-bisphosphoglycerate-independent phosphoglycerate mutase: J3458_018926 (19246226).
(9) 2-Phospho-D-glycerate <=> Phosphoenolpyruvate. 2-Phospho-D-glycerate <=> Phosphoenolpyruvate + H2O (R00658, EC 4.2.1.11). Catalysed by enolase 1/2/3: ENO1 (19248905).
(10) Phosphoenolpyruvate => Pyruvate. ATP + Pyruvate <=> ADP + Phosphoenolpyruvate (R00200, EC 2.7.1.40). Catalysed by pyruvate kinase: PYK1_1 (19246696).

## Reaction sequence 3
(1) Propanoyl-CoA => Propenoyl-CoA. Propanoyl-CoA + Oxygen <=> Propenoyl-CoA + Hydrogen peroxide (R12356, EC 1.3.3.6). Catalysed by acyl-CoA oxidase: J3458_016478 (19249439).
(2) Propenoyl-CoA => 3-Hydroxypropionyl-CoA. 3-Hydroxypropionyl-CoA <=> Propenoyl-CoA + H2O (R03045, EC 4.2.1.17, 4.2.1.-). Catalysed by enoyl-CoA hydratase: J3458_007151 (19244942), J3458_019123 (19252149); multifunctional beta-oxidation protein: FOX2_1 (19252384).
(3) 3-Hydroxypropionyl-CoA => 3-Hydroxypropanoate. 3-Hydroxypropanoate + CoA <=> 3-Hydroxypropionyl-CoA + H2O (R03158, EC 3.1.2.4). Catalysed by 3-hydroxyisobutyryl-CoA hydrolase: EHD3 (19250280).
(4) 3-Hydroxypropanoate => 3-Oxopropanoate. 3-Hydroxypropanoate + NAD+ <=> 3-Oxopropanoate + NADH + H+ (R01608, EC 1.1.1.59). Catalysed by 3-hydroxyisobutyrate/3-hydroxypropionate dehydrogenase: J3458_001235 (19245742).
(5) 3-Oxopropanoate => Acetyl-CoA. 3-Oxopropanoate + CoA + NAD+ <=> Acetyl-CoA + CO2 + NADH + H+ (R00705, EC 1.2.1.18, 1.2.1.27). Catalysed by malonate-semialdehyde dehydrogenase (acetylating) / methylmalonate-semialdehyde dehydrogenase: ALD6_1 (19248104), ALD6_3 (90962376). Alternatively: 3-Oxopropanoate + CoA + NADP+ <=> Acetyl-CoA + CO2 + NADPH + H+ (R00706, EC 1.2.1.18). Catalysed by malonate-semialdehyde dehydrogenase (acetylating) / methylmalonate-semialdehyde dehydrogenase: ALD6_1, ALD6_3.

## Reaction sequence 4
(1) Acetyl-CoA + Oxaloacetate <=> Citrate. Citrate + CoA <=> Acetyl-CoA + H2O + Oxaloacetate (R00351, EC 2.3.3.1). Catalysed by citrate synthase: CIT1_1 (19244334), J3458_001556 (19248399).
(2) Citrate => cis-Aconitate. Citrate <=> cis-Aconitate + H2O (R01325, EC 4.2.1.3). Catalysed by aconitate hydratase: ACO1_1 (19245992).
(3) cis-Aconitate => Isocitrate. Isocitrate <=> cis-Aconitate + H2O (R01900, EC 4.2.1.3). Catalysed by aconitate hydratase: ACO1_1.
(4) Isocitrate => Glyoxylate. Isocitrate <=> Succinate + Glyoxylate (R00479, EC 4.1.3.1). Catalysed by isocitrate/methylisocitrate lyase: ICL2_3 (19251167), ICL1_1 (90961953).
(5) Acetyl-CoA + Glyoxylate <=> (S)-Malate. (S)-Malate + CoA <=> Acetyl-CoA + H2O + Glyoxylate (R00472, EC 2.3.3.9). Catalysed by malate synthase: ACU9_1 (19245175).
(6) (S)-Malate <=> Oxaloacetate. (S)-Malate + NAD+ <=> Oxaloacetate + NADH + H+ (R00342, EC 1.1.1.37). Catalysed by malate dehydrogenase: MDH1_1 (19245511), J3458_020383 (19250989).

## Reaction sequence 5
(1) Glycine + Lipoylprotein <=> [Protein]-S8-aminomethyldihydrolipoyllysine + CO2 (R03425, EC 1.4.4.2). Catalysed by glycine cleavage system P protein (glycine dehydrogenase): GCV2_2 (19250977).
(2) [Protein]-S8-aminomethyldihydrolipoyllysine + Tetrahydrofolate <=> Dihydrolipoylprotein + 5,10-Methylenetetrahydrofolate + Ammonia (R04125, EC 2.1.2.10). Catalysed by glycine cleavage system T protein (aminomethyltransferase): GCV1 (19248535).
(3) Dihydrolipoylprotein => Lipoylprotein. Dihydrolipoylprotein + NAD+ <=> Lipoylprotein + NADH + H+ (R03815, EC 1.8.1.4). Catalysed by dihydrolipoyl dehydrogenase: LPD1_2 (19244422), LPD1_1 (90961541).
(4) From the substrate of step 2: Glycine + Tetrahydrofolate => Ammonia + 5,10-Methylenetetrahydrofolate. Glycine + Tetrahydrofolate + NAD+ <=> 5,10-Methylenetetrahydrofolate + Ammonia + CO2 + NADH + H+ (R01221, EC 1.4.1.27). Catalysed by glycine cleavage system P protein (glycine dehydrogenase): GCV2_2; dihydrolipoyl dehydrogenase: LPD1_2, LPD1_1; glycine cleavage system T protein (aminomethyltransferase): GCV1; glycine cleavage system H protein: GCV3_2 (19251109).

## Reaction sequence 6
(1) 3-Phospho-D-glycerate => 3-Phosphonooxypyruvate. 3-Phospho-D-glycerate + NAD+ <=> 3-Phosphonooxypyruvate + NADH + H+ (R01513, EC 1.1.1.95). Catalysed by D-3-phosphoglycerate dehydrogenase / 2-oxoglutarate reductase: SER33_1 (19246707), MAM3_2 (90961406).
(2) 3-Phosphonooxypyruvate => O-Phospho-L-serine. O-Phospho-L-serine + 2-Oxoglutarate <=> 3-Phosphonooxypyruvate + L-Glutamate (R04173, EC 2.6.1.52). Catalysed by phosphoserine aminotransferase: SER1_5 (19252238), SER1_6 (90964238).
(3) O-Phospho-L-serine => L-Serine. O-Phospho-L-serine + H2O <=> L-Serine + Orthophosphate (R00582, EC 3.1.3.3). Catalysed by phosphoserine phosphatase: SER2 (19250406).

## Reaction sequence 7
(1) Oxaloacetate + Acetyl-CoA <=> Citrate. Reaction R00351 (CIT1_1, J3458_001556), as in step 1 of reaction sequence 4.
(2) Citrate => Isocitrate. Reaction R01325 (ACO1_1), as in step 2 of reaction sequence 4. Then: Reaction R01900 (ACO1_1), as in step 3 of reaction sequence 4. Alternatively: Citrate <=> Isocitrate (R01324, EC 4.2.1.3). Catalysed by aconitate hydratase: ACO1_1.
(3) Isocitrate <=> 2-Oxoglutarate. Isocitrate + NAD+ <=> 2-Oxoglutarate + CO2 + NADH + H+ (R00709, EC 1.1.1.41). Catalysed by isocitrate dehydrogenase (NAD+): IDH1 (19251791), IDH2_2 (19252090).

## Reaction sequence 8 (genes listed for only part of it)
(1) CO2 + D-Ribulose 1,5-bisphosphate => 3-Phospho-D-glycerate. Reaction R00024. No gene is listed for this step.
(2) 3-Phospho-D-glycerate <=> 3-Phospho-D-glyceroyl phosphate. Reaction R01512 (PGK1_1), as in step 7 of reaction sequence 2.
(3) 3-Phospho-D-glyceroyl phosphate <=> D-Glyceraldehyde 3-phosphate. Reaction R01061 (GPD1_4), as in step 6 of reaction sequence 2.
(4) D-Glyceraldehyde 3-phosphate <=> Glycerone phosphate. Reaction R01015 (TPI1_1, J3458_004463), as in step 5 of reaction sequence 2.
(5) D-Glyceraldehyde 3-phosphate + Glycerone phosphate <=> D-Fructose 1,6-bisphosphate. Reaction R01068 (FBA1_1), as in step 4 of reaction sequence 2.
(6) D-Fructose 1,6-bisphosphate => D-Fructose 6-phosphate. D-Fructose 1,6-bisphosphate + H2O <=> D-Fructose 6-phosphate + Orthophosphate (R00762, EC 3.1.3.11). Catalysed by fructose-1,6-bisphosphatase I: FBP1_1 (19254150).
(7) D-Fructose 6-phosphate + D-Glyceraldehyde 3-phosphate <=> D-Erythrose 4-phosphate + D-Xylulose 5-phosphate. Reaction R01067 (TKL1), as in step 8 of reaction sequence 1.
(8) D-Erythrose 4-phosphate + Glycerone phosphate => Sedoheptulose 1,7-bisphosphate. Sedoheptulose 1,7-bisphosphate <=> Glycerone phosphate + D-Erythrose 4-phosphate (R01829, EC 4.1.2.13). Catalysed by fructose-bisphosphate aldolase, class II: FBA1_1.
(9) From the product of step 7: D-Erythrose 4-phosphate + D-Fructose 6-phosphate <=> Sedoheptulose 7-phosphate + D-Glyceraldehyde 3-phosphate. Reaction R08575 (J3458_019646, TAL1_3), as in step 7 of reaction sequence 1.
(10) From the product of step 8: Sedoheptulose 1,7-bisphosphate => Sedoheptulose 7-phosphate. Reaction R01845. No gene is listed for this step.
(11) Sedoheptulose 7-phosphate + D-Glyceraldehyde 3-phosphate <=> D-Ribose 5-phosphate + D-Xylulose 5-phosphate. Reaction R01641 (TKL1), as in step 6 of reaction sequence 1.
(12) D-Ribose 5-phosphate <=> D-Ribulose 5-phosphate. Reaction R01056 (RKI1, DERI1_1), as in step 5 of reaction sequence 1.
(13) From the product of step 11: D-Xylulose 5-phosphate <=> D-Ribulose 5-phosphate. Reaction R01529 (RPE1), as in step 4 of reaction sequence 1.
(14) D-Ribulose 5-phosphate => D-Ribulose 1,5-bisphosphate. Reaction R01523. No gene is listed for this step.

## Reaction sequence 9
(1) Acetyl-CoA + Oxaloacetate <=> Citrate. Reaction R00351 (CIT1_1, J3458_001556), as in step 1 of reaction sequence 4.
(2) Citrate => Isocitrate. Reaction R01325 (ACO1_1), as in step 2 of reaction sequence 4. Then: Reaction R01900 (ACO1_1), as in step 3 of reaction sequence 4. Alternatively: Reaction R01324 (ACO1_1), as in step 2 of reaction sequence 7.
(3) Isocitrate <=> 2-Oxoglutarate. Reaction R00709 (IDH1, IDH2_2), as in step 3 of reaction sequence 7.
(4) 2-Oxoglutarate + Enzyme N6-(lipoyl)lysine => [Dihydrolipoyllysine-residue succinyltransferase] S-succinyldihydrolipoyllysine. 2-Oxoglutarate + Thiamin diphosphate <=> 3-Carboxy-1-hydroxypropyl-ThPP + CO2 (R00621, EC 1.2.4.2). Catalysed by 2-oxoglutarate dehydrogenase E1 component: KGD1_1 (19252369). Then: 3-Carboxy-1-hydroxypropyl-ThPP + Enzyme N6-(lipoyl)lysine <=> [Dihydrolipoyllysine-residue succinyltransferase] S-succinyldihydrolipoyllysine + Thiamin diphosphate (R03316, EC 1.2.4.2). Catalysed by 2-oxoglutarate dehydrogenase E1 component: KGD1_1. Alternatively: 2-Oxoglutarate + Enzyme N6-(lipoyl)lysine <=> [Dihydrolipoyllysine-residue succinyltransferase] S-succinyldihydrolipoyllysine + CO2 (R01700, EC 1.2.4.2). Catalysed by 2-oxoglutarate dehydrogenase E1 component: KGD1_1.
(5) [Dihydrolipoyllysine-residue succinyltransferase] S-succinyldihydrolipoyllysine => Succinyl-CoA + Enzyme N6-(dihydrolipoyl)lysine. Succinyl-CoA + Enzyme N6-(dihydrolipoyl)lysine <=> CoA + [Dihydrolipoyllysine-residue succinyltransferase] S-succinyldihydrolipoyllysine (R02570, EC 2.3.1.61). Catalysed by 2-oxoglutarate dehydrogenase E2 component (dihydrolipoamide succinyltransferase): KGD2_1 (19244440).
(6) Enzyme N6-(dihydrolipoyl)lysine => Enzyme N6-(lipoyl)lysine. Enzyme N6-(dihydrolipoyl)lysine + NAD+ <=> Enzyme N6-(lipoyl)lysine + NADH + H+ (R07618, EC 1.8.1.4). Catalysed by dihydrolipoyl dehydrogenase: LPD1_2, LPD1_1.
(7) Succinyl-CoA <=> Succinate. GTP + Succinate + CoA <=> GDP + Orthophosphate + Succinyl-CoA (R00432, EC 6.2.1.4). Catalysed by succinyl-CoA synthetase alpha subunit: LSC1_2 (19246288); succinyl-CoA synthetase beta subunit: J3458_014443 (19246799), LSC2_1 (19254059). Alternatively: ITP + Succinate + CoA <=> IDP + Orthophosphate + Succinyl-CoA (R00727, EC 6.2.1.4). Catalysed by succinyl-CoA synthetase alpha subunit: LSC1_2; succinyl-CoA synthetase beta subunit: J3458_014443, LSC2_1.
(8) Succinate <=> Fumarate. Quinone + Succinate <=> Hydroquinone + Fumarate (R02164, EC 1.3.5.1). Catalysed by succinate dehydrogenase (ubiquinone) flavoprotein subunit: SDH1 (19245372); succinate dehydrogenase (ubiquinone) iron-sulfur subunit: SDH2_1 (19253642); succinate dehydrogenase (ubiquinone) membrane anchor subunit: SDH4 (19251799).
(9) Fumarate <=> (S)-Malate. (S)-Malate <=> Fumarate + H2O (R01082, EC 4.2.1.2). Catalysed by fumarate hydratase, class II: FUM1 (19245200).
(10) (S)-Malate <=> Oxaloacetate. Reaction R00342 (MDH1_1, J3458_020383), as in step 6 of reaction sequence 4.

## Reaction sequence 10 (genes listed for only part of it)
(1) D-Ribulose 1,5-bisphosphate => 2-Phosphoglycolate + 3-Phospho-D-glycerate. Reaction R03140. No gene is listed for this step.
(2) 2-Phosphoglycolate => Glycolate. Reaction R01334. No gene is listed for this step.
(3) Glycolate + Oxygen => Glyoxylate + Hydrogen peroxide. Reaction R00475. No gene is listed for this step.
(4) Hydrogen peroxide => Oxygen. 2 Hydrogen peroxide <=> Oxygen + 2 H2O (R00009, EC 1.11.1.6). Catalysed by catalase: CAT1_1 (19245505), CAT1_2 (19247428), CAT3 (19248023), cat1_1 (19249700), CAT1_3 (19251295), J3458_013481 (19251839), J3458_020662 (19253728).
(5) From the product of step 3: Glyoxylate + L-Glutamate => 2-Oxoglutarate + Glycine. Glycine + 2-Oxoglutarate <=> Glyoxylate + L-Glutamate (R00372, EC 2.6.1.44). Catalysed by alanine-glyoxylate transaminase / serine-glyoxylate transaminase / serine-pyruvate transaminase: J3458_005145 (19247925).
  Alternative to step 5: Glyoxylate => Glycine. L-Alanine + Glyoxylate <=> Pyruvate + Glycine (R00369, EC 2.6.1.44). Catalysed by alanine-glyoxylate transaminase / serine-glyoxylate transaminase / serine-pyruvate transaminase: J3458_005145.
(6) Glycine => L-Serine. 5,10-Methylenetetrahydrofolate + Glycine + H2O <=> Tetrahydrofolate + L-Serine (R00945, EC 2.1.2.1). Catalysed by glycine hydroxymethyltransferase: CBS2 (19245102), SHM2 (19248937), J3458_021847 (19249902).
(7) L-Serine + Glyoxylate <=> Hydroxypyruvate + Glycine (R00588, EC 2.6.1.45). Catalysed by alanine-glyoxylate transaminase / serine-glyoxylate transaminase / serine-pyruvate transaminase: J3458_005145.
(8) Hydroxypyruvate => D-Glycerate. Reaction R01388 or R01392. No gene is listed for this step.
(9) D-Glycerate => 3-Phospho-D-glycerate. ATP + D-Glycerate <=> ADP + 3-Phospho-D-glycerate (R01514, EC 2.7.1.31). Catalysed by D-glycerate 3-kinase: J3458_002198 (90961831).
(10) From the product of step 7: Glycine => Ammonia. Reaction R01221 (GCV2_2, LPD1_2, LPD1_1, GCV1, GCV3_2), as in step 4 of reaction sequence 5.

## Reaction sequence 11 (genes listed for only part of it)
(1) Phosphoenolpyruvate => Oxaloacetate. Reaction R00345. No gene is listed for this step.
(2) Oxaloacetate <=> L-Aspartate. L-Aspartate + 2-Oxoglutarate <=> Oxaloacetate + L-Glutamate (R00355, EC 2.6.1.1). Catalysed by aspartate aminotransferase, cytoplasmic: aat2_2 (90961771); aspartate aminotransferase, mitochondrial: AAT1 (19253080).
(3) L-Aspartate <=> Oxaloacetate. Reaction R00355 (aat2_2, AAT1), as in step 2 of reaction sequence 11.
(4) Oxaloacetate <=> (S)-Malate. Reaction R00342 (MDH1_1, J3458_020383), as in step 6 of reaction sequence 4.
(5) (S)-Malate <=> Pyruvate. (S)-Malate + NAD+ <=> Pyruvate + CO2 + NADH + H+ (R00214, EC 1.1.1.38). Catalysed by malate dehydrogenase (oxaloacetate-decarboxylating): MAE1_1 (19249810).
(6) Pyruvate <=> L-Alanine. L-Alanine + 2-Oxoglutarate <=> Pyruvate + L-Glutamate (R00258, EC 2.6.1.2). Catalysed by alanine transaminase: ALT1 (19247777).
(7) L-Alanine <=> Pyruvate. Reaction R00258 (ALT1), as in step 6 of reaction sequence 11.
(8) Pyruvate => Phosphoenolpyruvate. Reaction R00206. No gene is listed for this step.

## Further reactions
  Crotonoyl-CoA <=> (S)-3-Hydroxybutanoyl-CoA. (S)-3-Hydroxybutanoyl-CoA <=> Crotonoyl-CoA + H2O (R03026, EC 4.2.1.17). Catalysed by enoyl-CoA hydratase: J3458_007151, J3458_019123.
  Acetoacetyl-CoA <=> Acetyl-CoA. 2 Acetyl-CoA <=> CoA + Acetoacetyl-CoA (R00238, EC 2.3.1.9). Catalysed by acetyl-CoA C-acetyltransferase: J3458_001997 (19244993), ERG10_1 (19250919).
  Pyruvate => Oxaloacetate. ATP + Pyruvate + HCO3- <=> ADP + Orthophosphate + Oxaloacetate (R00344, EC 6.4.1.1). Catalysed by pyruvate carboxylase: PYC1_1 (19250456).
  Acetate <=> Acetyl phosphate. ATP + Acetate <=> ADP + Acetyl phosphate (R00315, EC 2.7.2.1). Catalysed by acetate kinase: J3458_017275 (19251443).
  Acetate => Acetyl-CoA. ATP + Acetate + CoA <=> AMP + Diphosphate + Acetyl-CoA (R00235, EC 6.2.1.1). Catalysed by acetyl-CoA synthetase: ACS2 (19250858).
  Glycerone => Glycerone phosphate. ATP + Glycerone <=> ADP + Glycerone phosphate (R01011, EC 2.7.1.29). Catalysed by triose/dihydroxyacetone kinase / FAD-AMP lyase (cyclizing): J3458_004465 (19245494), dak1 (19250278).
  Oxaloacetate => Phosphoenolpyruvate. ATP + Oxaloacetate <=> ADP + Phosphoenolpyruvate + CO2 (R00341, EC 4.1.1.49). Catalysed by phosphoenolpyruvate carboxykinase (ATP): PCK1_1 (19249036).
  (S)-Malate <=> Pyruvate + CO2. (S)-Malate + NADP+ <=> Pyruvate + CO2 + NADPH + H+ (R00216, EC 1.1.1.40). Catalysed by malate dehydrogenase (oxaloacetate-decarboxylating)(NADP+): J3458_013303 (19252712).
  O-Acetyl-L-serine + Hydrogen sulfide => L-Cysteine. O-Acetyl-L-serine + Hydrogen sulfide <=> L-Cysteine + Acetate (R00897, EC 2.5.1.47). Catalysed by cysteine synthase: CYS17 (19244940), cys12_4 (19251708); O-acetylhomoserine/O-acetylserine sulfhydrylase: MET15_1 (19253751).
  D-Ribose 5-phosphate <=> 5-Phospho-alpha-D-ribose 1-diphosphate. ATP + D-Ribose 5-phosphate <=> AMP + 5-Phospho-alpha-D-ribose 1-diphosphate (R01049, EC 2.7.6.1). Catalysed by ribose-phosphate pyrophosphokinase: PRS4_1 (19247064), PRS5_1 (19247884), PRS1_1 (19252502).
  2-Methylcitrate => (Z)-But-2-ene-1,2,3-tricarboxylate. 2-Methylcitrate <=> (Z)-But-2-ene-1,2,3-tricarboxylate + H2O (R04424, EC 4.2.1.79). Catalysed by 2-methylcitrate dehydratase: PDH1_1 (19251887).
  Pyruvate => Acetyl-CoA. Pyruvate + CoA + NAD+ <=> Acetyl-CoA + CO2 + NADH + H+ (R00209, EC 1.2.1.104). Catalysed by pyruvate dehydrogenase E1 component subunit alpha: PDA1 (19249372); pyruvate dehydrogenase E1 component subunit beta: PDB1_3 (19250131); dihydrolipoyl dehydrogenase: LPD1_2, LPD1_1; pyruvate dehydrogenase E2 component (dihydrolipoyllysine-residue acetyltransferase): LAT1 (19252468).
  Butanoyl-CoA => Crotonoyl-CoA. Butanoyl-CoA + FAD <=> FADH2 + Crotonoyl-CoA (R01175, EC 1.3.3.6). Catalysed by acyl-CoA oxidase: J3458_016478.
  (S)-3-Hydroxybutanoyl-CoA <=> Acetoacetyl-CoA. (S)-3-Hydroxybutanoyl-CoA + NADP+ <=> Acetoacetyl-CoA + NADPH + H+ (R01976, EC 1.1.1.157). Catalysed by 3-hydroxybutyryl-CoA dehydrogenase: J3458_012721 (19250248).
  2-Oxoglutarate => Succinyl-CoA. 2-Oxoglutarate + CoA + NAD+ <=> Succinyl-CoA + CO2 + NADH + H+ (R08549, EC 1.2.1.105). Catalysed by 2-oxoglutarate dehydrogenase E1 component: KGD1_1; dihydrolipoyl dehydrogenase: LPD1_2, LPD1_1; 2-oxoglutarate dehydrogenase E2 component (dihydrolipoamide succinyltransferase): KGD2_1.
  alpha-D-Glucose 6-phosphate <=> beta-D-Fructose 6-phosphate (R02740, EC 5.3.1.9). Catalysed by glucose-6-phosphate isomerase: PGI1_2.
  L-Serine => Ammonia + Pyruvate. L-Serine <=> Pyruvate + Ammonia (R00220, EC 4.3.1.17, 4.3.1.19). Catalysed by threonine dehydratase: J3458_005662 (19248131), ILV1_1 (19249831); L-serine/L-threonine ammonia-lyase: CHA1_6 (19250186), CHA1_2 (19251817).
  Formate => CO2. Formate + NAD+ <=> H+ + CO2 + NADH (R00519, EC 1.17.1.9). Catalysed by formate dehydrogenase: FDH1_6 (19253243).
  D-Gluconic acid => 6-Phospho-D-gluconate. ATP + D-Gluconic acid <=> ADP + 6-Phospho-D-gluconate (R01737, EC 2.7.1.12). Catalysed by gluconokinase: J3458_014423 (19245544), J3458_003238 (19251394).
  Formaldehyde => Formate. S-Formylglutathione + H2O <=> Formate + Glutathione (R00527, EC 3.1.2.12). Catalysed by S-formylglutathione hydrolase: J3458_001191 (19251498).
  Formaldehyde => Formate. Glutathione + Formaldehyde <=> S-(Hydroxymethyl)glutathione (R06982, EC 4.4.1.22). Catalysed by S-(hydroxymethyl)glutathione synthase: J3458_004952 (90962424).
  Formaldehyde => Formate. S-(Hydroxymethyl)glutathione + NAD+ <=> S-Formylglutathione + NADH + H+ (R06983, EC 1.1.1.284). Catalysed by S-(hydroxymethyl)glutathione dehydrogenase / alcohol dehydrogenase: FDH1_2 (19248224), FDH1_1 (90962425).
  Methanol => Formaldehyde. Methanol + Oxygen <=> Formaldehyde + Hydrogen peroxide (R00608, EC 1.1.3.13). Catalysed by alcohol oxidase: J3458_014404 (19245531).
  Formamide => Formate + Ammonia. Formamide + H2O <=> Formate + Ammonia (R00524, EC 3.5.1.49). Catalysed by formamidase: J3458_004440 (19251690).
  D-Glucono-1,5-lactone => D-Gluconic acid. D-Glucono-1,5-lactone + H2O <=> D-Gluconic acid (R01519, EC 3.1.1.17). Catalysed by gluconolactonase: J3458_022110 (19247258), J3458_021756 (19253654).

This pathway is Carbon metabolism - Metarhizium acridum.
KEGG pathway maw01200
Class: Pathway map

Carbon metabolism is the most basic aspect of life. This map presents an overall view of central carbon metabolism, where the number of carbons is shown for each compound denoted by a circle, excluding a cofactor (CoA, CoM, THF, or THMPT) that is replaced by an asterisk. The map contains carbon utilization pathways of glycolysis (map00010), pentose phosphate pathway (map00030), and citrate cycle (map00020), and six known carbon fixation pathways (map00710 and map00720) as well as some pathways of methane metabolism (map00680). The six carbon fixation pathways are: (1) reductive pentose phosphate cycle (Calvin cycle) in plants and cyanobacteria that perform oxygenic photosynthesis, (2) reductive citrate cycle in photosynthetic green sulfur bacteria and some chemolithoautotrophs, (3) 3-hydroxypropionate bi-cycle in photosynthetic green nonsulfur bacteria, two variants of 4-hydroxybutyrate pathways in Crenarchaeota called (4) hydroxypropionate-hydroxybutyrate cycle and (5) dicarboxylate-hydroxybutyrate cycle, and (6) reductive acetyl-CoA pathway in methanogenic bacteria.

## Modules complete in this genome
  Serine biosynthesis, glycerate-3P => serine (M00020)
  Citrate cycle, first carbon oxidation, oxaloacetate => 2-oxoglutarate (M00010)
  Glyoxylate cycle (M00012)
  Glycolysis, core module involving three-carbon compounds (M00002)
  Pentose phosphate pathway (Pentose phosphate cycle) (M00004)
  PRPP biosynthesis, ribose-5P => PRPP (M00005)
  Pentose phosphate pathway, oxidative phase, glucose-6P => ribulose-5P (M00006)
  Glycolysis (Embden-Meyerhof pathway), glucose => pyruvate (M00001)
  Pentose phosphate pathway, non-oxidative phase, fructose-6P => ribose-5P (M00007)
  Malonate semialdehyde pathway, propanoyl-CoA => acetyl-CoA (M00013)
  Glycine cleavage system (M00621)
  Pyruvate oxidation, pyruvate => acetyl-CoA (M00307)
